Lactobacillus plantarum strain RI-507 (Tjmoutinho/Lactobacillus): Steroid biosynthesis
Organism: Lactiplantibacillus plantarum
4 reactions and 1 gene.
The model file names no subsystems; reactions are grouped by the subsystem or pathway that their identifiers have in BiGG, VMH, KEGG or MetaCyc, so a group may be only a fragment of its pathway.

1. rxn07312 (rxn07312_c), EC 2.1.1.41
   S-Adenosyl-L-methionine + Cycloartenol ⇌ S-Adenosyl-homocysteine + H+ + 24-Methylenecycloartanol  (cytosol)
   Genes: 1590_._372_._peg_._2477

2. S-Adenosyl-L-methionine:zymosterol C-methyltransferase (rxn03063_c), EC 2.1.1.41
   S-Adenosyl-L-methionine + Zymosterol ⇌ S-Adenosyl-homocysteine + H+ + Fecosterol  (cytosol)
   Genes: 1590_._372_._peg_._2477

3. (S)-2,3-Epoxysqualene mutase (cyclizing, lanosterol-forming) (rxn02290_c), EC 5.4.99.7
   Lanosterol → Squalene 2,3-oxide  (cytosol)

4. squalene,NADPH:oxygen oxidoreductase (2,3-epoxidizing) (rxn02063_c), EC 1.14.13.132, 1.14.99.7
   H2O + NADP + Squalene 2,3-oxide → NADPH + O2 + H+ + Supraene  (cytosol)